Path2Models BMID000000141786: Methane metabolism
Organism: Streptococcus macedonicus (strain ACA-DC 198)
16 reactions and 23 genes.
The model assigns no subsystems; reactions are grouped by the KEGG pathway of their KEGG reaction, so a group may be only a fragment of its pathway. Arrows are two-way because the pipeline did not curate directions.

reaction | equation | compartment | EC | gene rule | PMID
D-fructose-1,6-bisphosphate D-glyceraldehyde-3-phosphate-lyase (glycerone-phosphate-forming) | D-fructofuranose 1,6-bisphosphate(4-) <-> D-glyceraldehyde 3-phosphate + glycerone phosphate | intracellular | 4.1.2.13 | SMA_0295 | -
ATP:D-fructose-6-phosphate 1-phosphotransferase | H(+) + D-fructofuranose 1,6-bisphosphate(4-) + ADP <-> ATP + beta-D-fructofuranose 6-phosphate(2-) | intracellular | 2.7.1.11 | SMA_0901 | -
D-Fructose-1,6-bisphosphate 1-phosphohydrolase | H2O + D-fructofuranose 1,6-bisphosphate(4-) <-> beta-D-fructofuranose 6-phosphate(2-) + phosphate | intracellular | 3.1.3.11 | SMA_0901 | -
3-Phosphoserine:2-oxoglutarate aminotransferase | 2-oxoglutarate + O-phospho-L-serine <-> 3-phospho-hydroxypyruvate + L-glutamate | intracellular | 2.6.1.52 | SMA_1653 | -
3-Phospho-D-glycerate:NAD+ 2-oxidoreductase | H(+) + NADH(2-) + 3-phospho-hydroxypyruvate <-> 3-phospho-D-glycerate + NAD(+) | intracellular | 1.1.1.95 | SMA_1651 | -
2-Phospho-D-glycerate 2,3-phosphomutase | 3-phospho-D-glycerate <-> 2-phospho-D-glycerate | intracellular | 5.4.2.1, 5.4.2.4 | SMA_0278 or SMA_0606 or SMA_0929 or SMA_0930 or SMA_1531 | -
2-phospho-D-glycerate hydro-lyase (phosphoenolpyruvate-forming) | H2O + phosphoenolpyruvate <-> 2-phospho-D-glycerate | intracellular | 4.2.1.11 | SMA_1460 | -
O-phospho-L-serine phosphohydrolase | H2O + O-phospho-L-serine <-> L-serine + phosphate | intracellular | 3.1.3.2, 3.1.3.26, 3.1.3.3, 3.1.3.8 | SMA_1472 | -
5,10-Methylenetetrahydrofolate:glycine hydroxymethyltransferase | (6R)-5,10-methylenetetrahydrofolate + H2O + glycine <-> L-serine + (6S)-5,6,7,8-tetrahydrofolate | intracellular | 2.1.2.1 | SMA_0967 | -
5,10-methylenetetrahydromethanopterin:glycine hydroxymethyltransferase | H2O + glycine + 5,10-methylenetetrahydromethanopterin(3-) <-> L-serine + 5,6,7,8-tetrahydromethanopterin(3-) | intracellular | 2.1.2.-, 2.1.2.1 | SMA_0967 | -
L-Serine:glyoxylate aminotransferase | L-serine + glyoxylate <-> glycine + 3-hydroxypyruvate | intracellular | 2.6.1.45 | SMA_0967 | -
acetyl-CoA:phosphate acetyltransferase | CoA + acetyl phosphate(2-) <-> acetyl-CoA(4-) + phosphate | intracellular | 2.3.1.8 | SMA_0942 | -
pyruvate:ferredoxin 2-oxidoreductase (CoA-acetylating) | H(+) + CO(2) + reduced ferredoxin + acetyl-CoA(4-) <-> CoA + oxidized ferredoxin + pyruvate | intracellular | 1.2.7.-, 1.2.7.1 | SMA_0796 or SMA_0797 or SMA_0798 or SMA_0799 or SMA_1854 | -
ATP:pyruvate,water phosphotransferase | H2O + pyruvate + ATP <-> 2 H(+) + AMP + phosphoenolpyruvate + phosphate | intracellular | 2.7.9.2 | SMA_0902 | -
phosphate:oxaloacetate carboxy-lyase (adding phosphate;phosphoenolpyruvate-forming) | H(+) + oxaloacetate + phosphate <-> CO(2) + H2O + phosphoenolpyruvate | intracellular | 4.1.1.31 | SMA_1525 or SMA_0690 or SMA_0692 | -
ATP:acetate phosphotransferase | acetyl phosphate(2-) + ADP <-> acetate + ATP | intracellular | 2.7.2.1, 2.7.2.15 | SMA_0100 | -